One subsystem of Lactobacillus acetotolerans strain UBA4946 (Tjmoutinho/Lactobacillus), a genome-scale metabolic model of Lactobacillus acetotolerans: 31 reactions and 26 genes.
The model file names no subsystems; reactions are grouped by the subsystem or pathway that their identifiers have in BiGG, VMH, KEGG or MetaCyc, so a group may be only a fragment of its pathway.

1. ATP:CMP phosphotransferase, EC 2.7.4.14, 2.7.4.25
   ATP + CMP + H+ ⇌ ADP + CDP  (cytosol)
   Genes: 1600_._15_._peg_._226

2. ATP:dCMP phosphotransferase, EC 2.7.4.14, 2.7.4.25
   ATP + H+ + dCMP ⇌ ADP + dCDP  (cytosol)
   Genes: 1600_._15_._peg_._226

3. dCMP aminohydrolase, EC 3.5.4.12
   H2O + H+ + dCMP → NH3 + dUMP  (cytosol)
   Genes: 1600_._15_._peg_._743

4. ATP:deoxyuridine 5'-phosphotransferase, EC 2.7.1.21
   ATP + Deoxyuridine ⇌ ADP + H+ + dUMP  (cytosol)
   Genes: 1600_._15_._peg_._165

5. ATP:dUMP phosphotransferase, EC 2.7.4.4, 2.7.4.9
   ATP + H+ + dUMP ⇌ ADP + dUDP  (cytosol)
   Genes: 1600_._15_._peg_._674

6. dCTP aminohydrolase (dUMP-forming), EC 3.5.4.30
   PPi + NH3 + H+ + dUMP → 2 H2O + dCTP  (cytosol)

7. (S)-Dihydroorotate amidohydrolase, EC 3.5.2.3
   H2O + S-Dihydroorotate ⇌ H+ + N-Carbamoyl-L-aspartate  (cytosol)
   Genes: 1600_._15_._peg_._1340

8. ITP:cytidine 5'-phosphotransferase, EC 2.7.1.48
   ITP + Cytidine ⇌ CMP + H+ + IDP  (cytosol)
   Genes: 1600_._15_._peg_._226

9. ITP:uridine 5'-phosphotransferase, EC 2.7.1.48
   ITP + Uridine ⇌ H+ + IDP + UMP  (cytosol)
   Genes: 1600_._15_._peg_._771

10. UMP:diphosphate phospho-alpha-D-ribosyltransferase, EC 2.4.2.9
   PPi + H+ + UMP ⇌ Uracil + PRPP  (cytosol)
   Genes: (1600_._15_._peg_._1342 or 1600_._15_._peg_._813) and 1600_._15_._peg_._169

11. uracil hydro-lyase (adding D-ribose 5-phosphate;pseudouridine-5'-phosphate-forming), EC 3.2.-.-, 4.2.1.70
   Uracil + ribose-5-phosphate → H2O + Pseudouridine 5'-phosphate  (cytosol)
   Genes: 1600_._15_._peg_._223 and 1600_._15_._peg_._548

12. Orotidine-5'-phosphate:diphosphate phospho-alpha-D-ribosyl-transferase, EC 2.4.2.10
   PRPP + Orotate → PPi + H+ + Orotidylic acid  (cytosol)
   Genes: 1600_._15_._peg_._113

13. orotidine-5'-phosphate carboxy-lyase (UMP-forming), EC 4.1.1.23
   H+ + Orotidylic acid → CO2 + UMP  (cytosol)
   Genes: 1600_._15_._peg_._112

14. GTP:uridine 5'-phosphotransferase, EC 2.7.1.48
   GTP + Uridine ⇌ GDP + H+ + UMP  (cytosol)
   Genes: 1600_._15_._peg_._771

15. ATP:UMP phosphotransferase, EC 2.7.4.14, 2.7.4.22, 2.7.4.4
   ATP + H+ + UMP ⇌ ADP + UDP  (cytosol)
   Genes: 1600_._15_._peg_._1129 or 1600_._15_._peg_._674

16. ATP:uridine 5'-phosphotransferase, EC 2.7.1.48
   ATP + Uridine ⇌ ADP + H+ + UMP  (cytosol)
   Genes: 1600_._15_._peg_._771

17. GTP:cytidine 5'-phosphotransferase, EC 2.7.1.-, 2.7.1.48
   GTP + Cytidine ⇌ GDP + CMP + H+  (cytosol)
   Genes: 1600_._15_._peg_._771

18. 2',3'-Cyclic CMP 3'-nucleotidohydrolase, EC 3.1.4.16
   H2O + 2',3'-Cyclic CMP → H+ + 3'-CMP  (cytosol)
   Genes: 1600_._15_._peg_._213

19. 2',3'-Cyclic UMP 3'-nucleotidohydrolase, EC 3.1.4.16
   H2O + 2',3'-Cyclic UMP → H+ + 3'-UMP  (cytosol)
   Genes: 1600_._15_._peg_._213

20. UTP:L-glutamine amido-ligase (ADP-forming), EC 6.3.4.2
   H2O + ATP + L-Glutamine + UTP → ADP + Phosphate + L-Glutamate + CTP + 2 H+  (cytosol)
   Genes: 1600_._15_._peg_._1072

21. UTP:ammonia ligase(ADP-forming), EC 6.3.4.2
   ATP + NH3 + UTP ⇌ ADP + Phosphate + CTP + 2 H+  (cytosol)
   Genes: 1600_._15_._peg_._1072

22. hydrogen-carbonate:L-glutamine amido-ligase (ADP-forming, carbamate-phosphorylating), EC 6.3.5.5
   H2O + 2 ATP + L-Glutamine + H2CO3 → 2 ADP + Phosphate + L-Glutamate + 2 H+ + Carbamoylphosphate  (cytosol)
   Genes: (1600_._15_._peg_._550 or 1600_._15_._peg_._729) and 1600_._15_._peg_._549

23. Carbamoyl-phosphate:L-aspartate carbamoyltransferase, EC 2.1.3.2
   L-Aspartate + Carbamoylphosphate → Phosphate + H+ + N-Carbamoyl-L-aspartate  (cytosol)
   Genes: 1600_._15_._peg_._1341

24. ATP:cytidine 5'-phosphotransferase, EC 2.7.1.-, 2.7.1.213, 2.7.1.48
   ATP + Cytidine ⇌ ADP + CMP + H+  (cytosol)
   Genes: 1600_._15_._peg_._771

25. UTP:cytidine 5'-phosphotransferase, EC 2.7.1.48
   UTP + Cytidine ⇌ UDP + CMP + H+  (cytosol)
   Genes: 1600_._15_._peg_._771

26. ATP:thymidine 5'-phosphotransferase, EC 2.7.1.21
   ATP + Thymidine ⇌ ADP + H+ + dTMP  (cytosol)
   Genes: 1600_._15_._peg_._165

27. ATP:dTMP phosphotransferase, EC 2.7.4.12, 2.7.4.13, 2.7.4.9
   ATP + H+ + dTMP ⇌ ADP + dTDP  (cytosol)
   Genes: 1600_._15_._peg_._54

28. Deoxycytidine aminohydrolase, EC 3.5.4.14, 3.5.4.5
   H2O + H+ + Deoxycytidine → NH3 + Deoxyuridine  (cytosol)
   Genes: 1600_._15_._peg_._682

29. Cytidine aminohydrolase, EC 3.5.4.5
   H2O + H+ + Cytidine → NH3 + Uridine  (cytosol)
   Genes: 1600_._15_._peg_._682

30. dUTP nucleotidohydrolase, EC 3.6.1.19, 3.6.1.23
   H2O + dUTP → PPi + 2 H+ + dUMP  (cytosol)
   Genes: 1600_._15_._peg_._838 or 1600_._15_._peg_._1212

31. NADPH:oxidized-thioredoxin oxidoreductase, EC 1.6.4.5, 1.8.1.9
   NADPH + H+ + trdox ⇌ NADP + trdrd  (cytosol)
   Genes: 1600_._15_._peg_._651 or 1600_._15_._peg_._75

Subsystem: Pyrimidine metabolism